One subsystem of The Consensus Genome-Scale Metabolic Model of Yeast (hongzhonglu/digital_cell_course), a genome-scale metabolic model of Saccharomyces cerevisiae S288C: 24 reactions and 39 genes.

- acetaldehyde + H2O + NAD → acetate + 2 H+ + NADH in the mitochondrion. aldehyde dehydrogenase (acetylaldehyde, NAD) (EC 1.2.1.5), encoded by ALD4. PMID 15256563.
- D-fructose 1-phosphate ⇌ D-glyceraldehyde + dihydroxyacetone phosphate in the cytoplasm. D-fructose 1-phosphate D-glyceraldehyde-3-phosphate-lyase (EC 4.1.2.13), encoded by FBA1.
- D-fructose 1,6-bisphosphate ⇌ dihydroxyacetone phosphate + glyceraldehyde 3-phosphate in the cytoplasm. fructose-bisphosphate aldolase (EC 4.1.2.13), encoded by FBA1. PMID 8435847.
- sedoheptulose 1,7-bisphosphate ⇌ D-erythrose 4-phosphate + dihydroxyacetone phosphate in the cytoplasm. sedoheptulose 1,7-bisphosphate D-glyceraldehyde-3-phosphate-lyase (EC 4.1.2.13), encoded by FBA1.
- dihydroxyacetone phosphate ⇌ glyceraldehyde 3-phosphate in the cytoplasm. triose-phosphate isomerase (EC 5.3.1.1), encoded by TPI1. PMID 6759603.
- glyceraldehyde 3-phosphate + NAD + phosphate ⇌ 1,3-bisphospho-D-glycerate + H+ + NADH in the cytoplasm. glyceraldehyde-3-phosphate dehydrogenase (EC 1.2.1.12), encoded by TDH3 or TDH1 or TDH2. PMID 3905788.
- 1,3-bisphospho-D-glycerate ⇌ 2,3-bisphospho-D-glyceric acid + H+ in the cytoplasm. diphosphoglyceromutase (EC 5.4.2.11), encoded by GPM1. PMID 6313356.
- 1,3-bisphospho-D-glycerate + ADP ⇌ 3-phosphonato-D-glycerate(3-) + ATP in the cytoplasm. phosphoglycerate kinase (EC 2.7.2.3), encoded by PGK1. PMID 6347186.
- 3-phosphonato-D-glycerate(3-) ⇌ 2-phospho-D-glyceric acid in the cytoplasm. phosphoglycerate mutase (EC 5.4.2.11), encoded by YOR283W or GPM1. PMID 3033435.
- 2-phospho-D-glyceric acid ⇌ H2O + phosphoenolpyruvate in the cytoplasm. enolase (EC 4.2.1.11), encoded by ERR2 or ENO1 or ENO2 or ERR3 or ERR1. PMID 7520111.
- ADP + H+ + phosphoenolpyruvate → ATP + pyruvate in the cytoplasm. pyruvate kinase (EC 2.7.1.40), encoded by CDC19 or PYK2. PMID 6185493.
- H+ + pyruvate → acetaldehyde + CO2 in the cytoplasm. pyruvate decarboxylase (EC 4.1.1.-, 4.1.1.1, 4.1.1.43, 4.1.1.74), encoded by PDC6 or PDC1 or PDC5.
- acetaldehyde + H2O + NADP(+) → acetate + 2 H+ + NADPH in the cytoplasm. aldehyde dehydrogenase (acetaldehyde, NADP) (EC 1.2.1.4), encoded by ALD6. PMID 15256563.
- acetaldehyde + H+ + pyruvate → (R)-acetoin + CO2 in the cytoplasm. pyruvate decarboxylase (acetoin-forming) (EC 4.1.1.-, 4.1.1.1, 4.1.1.43, 4.1.1.74), encoded by PDC6 or PDC1 or PDC5. PMID 12902239.
- acetaldehyde + H+ + NADH → ethanol + NAD in the cytoplasm. alcohol dehydrogenase, (acetaldehyde to ethanol) (EC 1.1.1.1), encoded by ADH5 or ADH1. PMID 12499363.
- acetaldehyde + H2O + NAD → acetate + 2 H+ + NADH in the cytoplasm. acetaldehyde dehydrogenase (EC 1.2.1.3), encoded by HFD1 or ALD2 or ALD5 or ALD4. MetaNetX ID curated (PR #220) | KEGG ID curated (PR #220) | model.S(601,851) curated (PR #222)
- ATP + D-fructose → ADP + D-fructose 6-phosphate + H+ in the cytoplasm. hexokinase (D-fructose:ATP) (EC 2.7.1.1), encoded by NGK1 or HXK1 or HXK2.
- D-glucose 6-phosphate ⇌ D-fructose 6-phosphate in the cytoplasm. glucose-6-phosphate isomerase (EC 5.3.1.9), encoded by PGI1. PMID 8435847. alternative MetaNetX ID MNXR130328 (PR #220)
- ATP + D-fructose 6-phosphate → ADP + D-fructose 1,6-bisphosphate + H+ in the cytoplasm. phosphofructokinase (EC 2.7.1.11), encoded by PFK1 and PFK2. PMID 3007939.
- ATP + D-glucose → ADP + D-glucose 6-phosphate + H+ in the cytoplasm. hexokinase (D-glucose:ATP) (EC 2.7.1.1, 2.7.1.2), encoded by NGK1 or GLK1 or HXK1 or HXK2 or EMI2. PMID 6394965.
- ATP + D-mannose → ADP + D-mannose 6-phosphate + H+ in the cytoplasm. hexokinase (D-mannose:ATP) (EC 2.7.1.1), encoded by NGK1 or HXK1 or HXK2.
- CoA + NAD + pyruvate → acetyl-CoA + CO2 + NADH in the mitochondrion. pyruvate dehydrogenase (EC 1.2.4.1, 1.8.1.4, 2.3.1.12), encoded by PDB1 and PDA1 and LPD1 and PDX1 and LAT1. PMID 8433986.
- ATP + sedoheptulose 7-phosphate → ADP + H+ + sedoheptulose 1,7-bisphosphate in the cytoplasm. phosphofructokinase (s7p) (EC 2.7.1.11), encoded by PFK1 and PFK2.
- H2O + sedoheptulose 1,7-bisphosphate → phosphate + sedoheptulose 7-phosphate in the cytoplasm. sedoheptulose bisphosphatase (EC 3.1.3.37), encoded by SHB17. PMID 21663798, 22672422. model.S(610,855) curated (PR #222)

Subsystem: Glycolysis / gluconeogenesis